Nitrogen cycle - Pseudomonas nanhaiensis
KEGG pathway pnn01310
Organism: Pseudomonas nanhaiensis (Prokaryotes > Bacteria > other Gammaproteobacteria > Halopseudomonas)
Genes are placed on KEGG's reference pathway by orthology. The organism may not use every step.
Only part of this genome's gene assignments is listed here.
Class: Pathway map

[Dissimilatory nitrate reduction, nitrate => ammonia (module M00530, complete in this genome)]
1. Nitrate => Nitrite. Nitrite + Acceptor + H2O <=> Nitrate + Reduced acceptor (R00798, EC 1.7.99.-). Catalysed by nitrate reductase / nitrite oxidoreductase, alpha subunit: KEM63_05075; nitrate reductase / nitrite oxidoreductase, beta subunit: narH (KEM63_05080); nitrate reductase gamma subunit: narI (KEM63_05090). Alternatively: Nitrate + Hydroquinone <=> Nitrite + Quinone + H2O (R09497, EC 1.7.5.1). Catalysed by nitrate reductase / nitrite oxidoreductase, alpha subunit: KEM63_05075; nitrate reductase / nitrite oxidoreductase, beta subunit: narH; nitrate reductase gamma subunit: narI.
2. Nitrite => Ammonia. Ammonia + 3 NAD+ + 2 H2O <=> Nitrite + 3 NADH + 3 H+ (R00787, EC 1.7.1.15, 1.7.1.4). Catalysed by nitrite reductase (NADH) large subunit: nirB (KEM63_12130); nitrite reductase (NADH) small subunit: nirD (KEM63_12125); nitrite reductase [NAD(P)H] small subunit: nirD (KEM63_06180); nitrite reductase [NAD(P)H] large subunit: nirB (KEM63_06185).

[Further reactions]
  Nitric oxide => Nitrous oxide. 2 Nitric oxide + 2 Ferrocytochrome c + 2 H+ <=> Nitrous oxide + 2 Ferricytochrome c + H2O (R00294, EC 1.7.2.5). Catalysed by nitric oxide reductase subunit C: KEM63_05130; nitric oxide reductase subunit B: KEM63_05125.

[Modules complete in this genome]
  Assimilatory nitrate reduction, nitrate => ammonia (M00531)
  Dissimilatory nitrate reduction, nitrate => ammonia (M00530)
